One subsystem of model_updatedBiggDatabase (BioSystemsUM/bit-analysis), a genome-scale metabolic model of an organism or community that the file does not name: 415 reactions and 60 genes (part 2 of 3).
The model file names no subsystems; reactions are grouped by the subsystem or pathway that their identifiers have in BiGG, VMH, KEGG or MetaCyc, so a group may be only a fragment of its pathway.

145. xyl D e⇌xyl D c
   xyl D e D-Xylose [extracellular space] ⇌ xyl D c D-Xylose [cytosol]

146. gthrd_e⇌
   gthrd e Reduced glutathione [extracellular space] → gthrd_e_Reduced glutathione_C10H16N3O6S [outside]

147. diact c⇌diact e
   diact_c_Diacetyl C4H6O2 [cytosol] ⇌ diact_e_Diacetyl C4H6O2 [extracellular space]

148. thmpp_c⇌
   thmpp c Thiamine diphosphate [cytosol] → thmpp_c_Thiamine diphosphate_C12H16N4O7P2S [outside]

149. atp c+h2o c+gly gln e→adp c+h c+pi c+gly gln c
   atp c ATP C10H12N5O13P3 [cytosol] + h2o c H2O H2O [cytosol] + gly gln e Gly-Gln [extracellular space] → pi c Phosphate [cytosol] + adp c ADP C10H12N5O10P2 [cytosol] + h c H+ [cytosol] + gly gln c Gly-Gln [cytosol]
   Genes: WP_014621555

150. atp c+h2o c+manb e→adp c+h c+pi c+manb c
   manb e Mannobiose (beta-1,4) [extracellular space] + atp c ATP C10H12N5O13P3 [cytosol] + h2o c H2O H2O [cytosol] → pi c Phosphate [cytosol] + adp c ADP C10H12N5O10P2 [cytosol] + h c H+ [cytosol] + manb c Mannobiose (beta-1,4) [cytosol]

151. rbl B e⇌rbl B c
   rbl B e Salicin [extracellular space] ⇌ rbl B c Salicin [cytosol]

152. myrsACP_e⇌
   myrsACP e Myristoyl-ACP (n-C14:0ACP) [extracellular space] → myrsACP_e_Myristoyl-ACP (n-C14:0ACP)_C25H47N2O8PRS [outside]

153. ch4s e⇌ch4s c
   ch4s e Methanethiol CH4S [extracellular space] ⇌ ch4s c Methanethiol CH4S [cytosol]

154. pullulan1200_e⇌
   pullulan1200 e Pullulan (n=1200 repeat units, alpha-1,4 and alph-1,6 bounds) [extracellular space] → pullulan1200_e_Pullulan (n=1200 repeat units, alpha-1,4 and alph-1,6 bounds)_C7200H12002O6001 [outside]

155. 4abutn c⇌4abutn e
   4abutn c 4-Aminobutanal [cytosol] ⇌ 4abutn e 4-Aminobutanal [extracellular space]

156. s_e⇌
   s e Sulfur [extracellular space] → s e Sulfur S [outside]

157. atp c+h2o c+ni2 e→adp c+h c+ni2 c+pi c, EC 3.6.3.24
   ni2 e Nickel [extracellular space] + atp c ATP C10H12N5O13P3 [cytosol] + h2o c H2O H2O [cytosol] → pi c Phosphate [cytosol] + adp c ADP C10H12N5O10P2 [cytosol] + h c H+ [cytosol] + ni2 c Nickel [cytosol]

158. fuc L e⇌fuc L c
   fuc L e L-Fucose [extracellular space] ⇌ fuc L c L-Fucose [cytosol]

159. atp c+h2o c+galman4 e→adp c+h c+pi c+galman4 c
   atp c ATP C10H12N5O13P3 [cytosol] + h2o c H2O H2O [cytosol] + galman4 e Galactomannan(n=4 repeat units mannose, alpha-1,4 man) [extracellular space] → pi c Phosphate [cytosol] + adp c ADP C10H12N5O10P2 [cytosol] + h c H+ [cytosol] + galman4 c Galactomannan(n=4 repeat units mannose, alpha-1,4 man) [cytosol]

160. atp c+h2o c+gly pro L e→adp c+h c+pi c+gly pro L c
   gly pro L e Gly pro L C7H12N2O3 [extracellular space] + atp c ATP C10H12N5O13P3 [cytosol] + h2o c H2O H2O [cytosol] → pi c Phosphate [cytosol] + adp c ADP C10H12N5O10P2 [cytosol] + h c H+ [cytosol] + gly pro L c Gly pro L C7H12N2O3 [cytosol]
   Genes: WP_014621555

161. atp c+h2o c+mantr e→adp c+h c+pi c+mantr c
   atp c ATP C10H12N5O13P3 [cytosol] + h2o c H2O H2O [cytosol] + mantr e Mannotriose (beta-1,4) [extracellular space] → pi c Phosphate [cytosol] + adp c ADP C10H12N5O10P2 [cytosol] + h c H+ [cytosol] + mantr c Mannotriose (beta-1,4) [cytosol]

162. atp c+h2o c+gly asn L e→adp c+h c+pi c+gly asn L c
   gly asn L e Gly asn L C6H11N3O4 [extracellular space] + atp c ATP C10H12N5O13P3 [cytosol] + h2o c H2O H2O [cytosol] → pi c Phosphate [cytosol] + gly asn L c Gly asn L C6H11N3O4 [cytosol] + adp c ADP C10H12N5O10P2 [cytosol] + h c H+ [cytosol]
   Genes: WP_014621555

163. dhap_e⇌
   dhap e Dihydroxyacetone phosphate [extracellular space] → dhap_e_Dihydroxyacetone phosphate_C3H5O6P [outside]

164. xylan12_e⇌
   xylan12 e Xylan (12 backbone units, 3 glcur side chain) [extracellular space] → xylan12_e_Xylan (12 backbone units, 3 glcur side chain)_C78H119O67 [outside]

165. glucan1500_e⇌
   glucan1500 e Beta-1,3/1,4-glucan (Barley, n=1500, Glc beta1->3,4 Glc) [extracellular space] → glucan1500_e_Beta-1,3/1,4-glucan (Barley, n=1500, Glc beta1->3,4 Glc)_C9000H15002O7501 [outside]

166. atp c+h2o c+cellb e→adp c+h c+pi c+cellb c
   cellb e Cellobiose [extracellular space] + atp c ATP C10H12N5O13P3 [cytosol] + h2o c H2O H2O [cytosol] → pi c Phosphate [cytosol] + adp c ADP C10H12N5O10P2 [cytosol] + h c H+ [cytosol] + cellb c Cellobiose [cytosol]

167. cellb e⇌cellb c
   cellb e Cellobiose [extracellular space] ⇌ cellb c Cellobiose [cytosol]

168. atp c+h2o c+lysglugly e→adp c+h c+pi c+lysglugly c
   lysglugly e Lysine-glutamine-glycine tripeptide [extracellular space] + atp c ATP C10H12N5O13P3 [cytosol] + h2o c H2O H2O [cytosol] → pi c Phosphate [cytosol] + adp c ADP C10H12N5O10P2 [cytosol] + h c H+ [cytosol] + lysglugly c Lysine-glutamine-glycine tripeptide [cytosol]
   Genes: WP_014621555

169. metsox S L e⇌
   metsox S L e L-Methionine Sulfoxide [extracellular space] → metsox_S__L_e_L-Methionine Sulfoxide_C5H11NO3S [outside]

170. met L ala L e⇌
   met L ala L e Met L ala L C8H16N2O3S [extracellular space] → met_L_ala__L_e_Met L ala L C8H16N2O3S_C8H16N2O3S [outside]

171. glyc3p_e⇌
   glyc3p e Glycerol 3-phosphate [extracellular space] → glyc3p_e_Glycerol 3-phosphate_C3H7O6P [outside]

172. atp c+h2o c+manttr e→adp c+h c+pi c+manttr c
   manttr e Mannotetraose [extracellular space] + atp c ATP C10H12N5O13P3 [cytosol] + h2o c H2O H2O [cytosol] → pi c Phosphate [cytosol] + adp c ADP C10H12N5O10P2 [cytosol] + h c H+ [cytosol] + manttr c Mannotetraose [cytosol]

173. 4hpro LT e⇌4hpro LT c
   4hpro LT e Trans 4 Hydroxy L proline C5H9NO3 [extracellular space] ⇌ 4hpro LT c Trans 4 Hydroxy L proline C5H9NO3 [cytosol]

174. acald e⇌acald c
   acald e Acetaldehyde [extracellular space] ⇌ acald c Acetaldehyde [cytosol]

175. arbt_e⇌
   arbt e Arbutin C12H16O7 [extracellular space] → arbt_e_Arbutin C12H16O7_C12H16O7 [outside]

176. butACP e⇌butACP c
   butACP e Butyryl-ACP (n-C4:0ACP) [extracellular space] ⇌ butACP c Butyryl-ACP (n-C4:0ACP) [cytosol]

177. atp c+h2o c+mobd e→adp c+h c+mobd c+pi c, EC 3.6.3.29
   mobd e Molybdate [extracellular space] + atp c ATP C10H12N5O13P3 [cytosol] + h2o c H2O H2O [cytosol] → pi c Phosphate [cytosol] + adp c ADP C10H12N5O10P2 [cytosol] + h c H+ [cytosol] + mobd c Molybdate [cytosol]

178. atp c+h2o c+ctbt e→adp c+ctbt c+h c+pi c
   ctbt e Crotonobetaine [extracellular space] + atp c ATP C10H12N5O13P3 [cytosol] + h2o c H2O H2O [cytosol] → pi c Phosphate [cytosol] + adp c ADP C10H12N5O10P2 [cytosol] + ctbt c Crotonobetaine [cytosol] + h c H+ [cytosol]
   Genes: WP_014621745

179. mnl1p_e⇌
   mnl1p e D-Mannitol 1-phosphate [extracellular space] → mnl1p_e_D-Mannitol 1-phosphate_C6H13O9P [outside]

180. inost e⇌inost c
   inost e Myo-Inositol [extracellular space] ⇌ inost c Myo-Inositol [cytosol]

181. forglu c⇌forglu e
   forglu c N-Formimidoyl-L-glutamate [cytosol] ⇌ forglu e N-Formimidoyl-L-glutamate [extracellular space]

182. atp c+h2o c+prohisglu e→adp c+h c+pi c+prohisglu c
   prohisglu e Proline-histidine-glutamine tripeptide [extracellular space] + atp c ATP C10H12N5O13P3 [cytosol] + h2o c H2O H2O [cytosol] → pi c Phosphate [cytosol] + adp c ADP C10H12N5O10P2 [cytosol] + h c H+ [cytosol] + prohisglu c Proline-histidine-glutamine tripeptide [cytosol]

183. istfrnA_e⇌
   istfrnA e Iron bound extracellular staphyloferrin A [extracellular space] → istfrnA_e_Iron bound extracellular staphyloferrin A_C17FeH24N2O14 [outside]

184. etha e⇌etha c
   etha e Ethanolamine [extracellular space] ⇌ etha c Ethanolamine [cytosol]

185. pep c+acgam e→acgam6p c+pyr c
   acgam e N-Acetyl-D-glucosamine [extracellular space] + pep c Phosphoenolpyruvate [cytosol] → pyr c Pyruvate [cytosol] + acgam6p c N-Acetyl-D-glucosamine 6-phosphate [cytosol]

186. mantr_e⇌
   mantr e Mannotriose (beta-1,4) [extracellular space] → mantr_e_Mannotriose (beta-1,4)_C18H32O16 [outside]

187. glcman4_e⇌
   glcman4 e Glucomannan (n=4 repeat units, glc beta-1,4 man) [extracellular space] → glcman4_e_Glucomannan (n=4 repeat units, glc beta-1,4 man)_C24H42O21 [outside]

188. atp c+h2o c+ca2 e→adp c+ca2 c+h c+pi c, EC 3.6.3.8
   ca2 e Calcium [extracellular space] + atp c ATP C10H12N5O13P3 [cytosol] + h2o c H2O H2O [cytosol] → pi c Phosphate [cytosol] + adp c ADP C10H12N5O10P2 [cytosol] + h c H+ [cytosol] + ca2 c Calcium [cytosol]

189. atp c+h2o c+gthrd e→adp c+gthrd c+h c+pi c
   atp c ATP C10H12N5O13P3 [cytosol] + h2o c H2O H2O [cytosol] + gthrd e Reduced glutathione [extracellular space] → pi c Phosphate [cytosol] + adp c ADP C10H12N5O10P2 [cytosol] + h c H+ [cytosol] + gthrd c Reduced glutathione [cytosol]
   Genes: WP_002945131 or WP_014621574 or WP_014621801 or WP_014607906 or WP_014621868 or WP_002949740 or WP_014621494 or WP_004197224 or WP_002947776 or WP_011681207 or WP_002951673 or WP_014621912 or WP_014621177 or WP_011226459 or WP_014608509 or WP_014621312 or WP_014608483 or WP_002950744 or WP_002949253 or WP_011226301 or WP_002949561 or WP_002946104 or WP_011681559 or WP_004197293 or WP_002891761 or WP_002949330 or WP_002953094 or WP_002950207 or WP_002947634

190. pea c⇌pea e
   pea c Phenylethyl alcohol [cytosol] ⇌ pea e Phenylethyl alcohol [extracellular space]

191. pea_e⇌
   pea e Phenylethyl alcohol [extracellular space] → pea_e_Phenylethyl alcohol_C8H10O [outside]

192. stfrnB_e⇌
   stfrnB e Staphyloferrin B [extracellular space] → stfrnB_e_Staphyloferrin B_C19H23N2O19 [outside]

193. acglu c⇌acglu e
   acglu c N-Acetyl-L-glutamate [cytosol] ⇌ acglu e N-Acetyl-L-glutamate [extracellular space]

194. 3mbal c⇌3mbal e
   3mbal c 3 methylbutanal [cytosol] ⇌ 3mbal e 3 methylbutanal [extracellular space]

195. 3mbal_e⇌
   3mbal e 3 methylbutanal [extracellular space] → 3mbal_e_3 methylbutanal_C5H10O [outside]

196. pep c+ascb L e→ascb6p c+pyr c
   ascb L e L-Ascorbate [extracellular space] + pep c Phosphoenolpyruvate [cytosol] → pyr c Pyruvate [cytosol] + ascb6p c L-ascorbate-6-phosphate [cytosol]

197. melib_e⇌
   melib e Melibiose C12H22O11 [extracellular space] → melib_e_Melibiose C12H22O11_C12H22O11 [outside]

198. xylan8_e⇌
   xylan8 e Xylan (8 backbone units, 2 glcur side chain) [extracellular space] → xylan8_e_Xylan (8 backbone units, 2 glcur side chain)_C52H80O45 [outside]

199. atp c+h2o c+man e→adp c+h c+man c+pi c
   man e D-Mannose [extracellular space] + atp c ATP C10H12N5O13P3 [cytosol] + h2o c H2O H2O [cytosol] → man c D-Mannose [cytosol] + pi c Phosphate [cytosol] + adp c ADP C10H12N5O10P2 [cytosol] + h c H+ [cytosol]

200. all D e⇌all D c
   all D e D-Allose [extracellular space] ⇌ all D c D-Allose [cytosol]

201. atp c+h2o c+chol e→adp c+chol c+h c+pi c
   atp c ATP C10H12N5O13P3 [cytosol] + h2o c H2O H2O [cytosol] + chol e Choline C5H14NO [extracellular space] → pi c Phosphate [cytosol] + adp c ADP C10H12N5O10P2 [cytosol] + h c H+ [cytosol] + chol c Choline C5H14NO [cytosol]

202. glcman6_e⇌
   glcman6 e Glucomannan (n=6 repeat units, glc beta-1,4 man) [extracellular space] → glcman6_e_Glucomannan (n=6 repeat units, glc beta-1,4 man)_C36H62O31 [outside]

203. pep c+arbt e→arbt6p c+pyr c
   arbt e Arbutin C12H16O7 [extracellular space] + pep c Phosphoenolpyruvate [cytosol] → arbt6p c Arbutin 6-phosphate [cytosol] + pyr c Pyruvate [cytosol]

204. arbt6p e⇌arbt6p c
   arbt6p e Arbutin 6-phosphate [extracellular space] ⇌ arbt6p c Arbutin 6-phosphate [cytosol]

205. atp c+h2o c+lmn2 e→adp c+h c+pi c+lmn2 c
   lmn2 e Laminaribiose [extracellular space] + atp c ATP C10H12N5O13P3 [cytosol] + h2o c H2O H2O [cytosol] → pi c Phosphate [cytosol] + adp c ADP C10H12N5O10P2 [cytosol] + h c H+ [cytosol] + lmn2 c Laminaribiose [cytosol]

206. amdglc e⇌amdglc c
   amdglc e Alpha-Methyl-D-glucoside [extracellular space] ⇌ amdglc c Alpha-Methyl-D-glucoside [cytosol]

207. glyb_e⇌
   glyb e Glycine betaine [extracellular space] → glyb_e_Glycine betaine_C5H11NO2 [outside]

208. 2mbald c⇌2mbald e
   2mbald c 2 methylbutyraldehyde C5H10O [cytosol] ⇌ 2mbald e 2 methylbutyraldehyde C5H10O [extracellular space]

209. 2mbald_e⇌
   2mbald e 2 methylbutyraldehyde C5H10O [extracellular space] → 2mbald_e_2 methylbutyraldehyde C5H10O_C5H10O [outside]

210. pep c+acgam w→acgam6p c+pyr c
   pep c Phosphoenolpyruvate [cytosol] + acgam w N-Acetyl-D-glucosamine [wildtype staph aureus] → pyr c Pyruvate [cytosol] + acgam6p c N-Acetyl-D-glucosamine 6-phosphate [cytosol]

211. sucr_e⇌
   sucr e Sucrose C12H22O11 [extracellular space] → sucr_e_Sucrose C12H22O11_C12H22O11 [outside]

212. pep c+gam e→gam6p c+pyr c
   gam e D-Glucosamine [extracellular space] + pep c Phosphoenolpyruvate [cytosol] → gam6p c D-Glucosamine 6-phosphate [cytosol] + pyr c Pyruvate [cytosol]

213. starch1200_e⇌
   starch1200 e Starch n=1200 repeat units (300 repeat units amylose, 900 repeat units amylopectin, corresponds to potatoe starch) [extracellular space] → starch1200_e_Starch n=1200 repeat units (300 repeat units amylose, 900 repeat units amylopectin, corresponds to potatoe starch)_C7200H12002O6001 [outside]

214. h2o e⇌h2o c
   h2o e H2O H2O [extracellular space] ⇌ h2o c H2O H2O [cytosol]

215. tartr L e⇌tartr L c
   tartr L e L-tartrate [extracellular space] ⇌ tartr L c L-tartrate [cytosol]

216. raffin_e⇌
   raffin e Raffinose C18H32O16 [extracellular space] → raffin_e_Raffinose C18H32O16_C18H32O16 [outside]

217. atp c+h2o c+malt e→adp c+h c+malt c+pi c, EC 3.6.3.19
   malt e Maltose C12H22O11 [extracellular space] + atp c ATP C10H12N5O13P3 [cytosol] + h2o c H2O H2O [cytosol] → pi c Phosphate [cytosol] + adp c ADP C10H12N5O10P2 [cytosol] + h c H+ [cytosol] + malt c Maltose C12H22O11 [cytosol]
   Genes: WP_002953381

218. atp c+h2o c+zn2 e→adp c+h c+pi c+zn2 c, EC 3.6.3.5
   zn2 e Zinc [extracellular space] + atp c ATP C10H12N5O13P3 [cytosol] + h2o c H2O H2O [cytosol] → pi c Phosphate [cytosol] + adp c ADP C10H12N5O10P2 [cytosol] + h c H+ [cytosol] + zn2 c Zinc [cytosol]

219. cell6_e⇌
   cell6 e Cellulose (n=6 repeating units) [extracellular space] → cell6_e_Cellulose (n=6 repeating units)_C36H62O31 [outside]

220. bzal c⇌bzal e
   bzal c Benzaldehyde [cytosol] ⇌ bzal e Benzaldehyde [extracellular space]

221. fol e→fol c
   fol e Folate [extracellular space] → fol c Folate [cytosol]

222. cell500_e⇌
   cell500 e Celluose (n=500 repeating units, beta-1,4 glc) [extracellular space] → cell500_e_Celluose (n=500 repeating units, beta-1,4 glc)_C3000H5002O2501 [outside]

223. aglaa_e⇌
   aglaa e L-Ala-gamma-D-Glu-L-lys-D-Ala (Extracellular) [extracellular space] → aglaa_e_L-Ala-gamma-D-Glu-L-lys-D-Ala (Extracellular)_C85H143N11O20P2 [outside]

224. atp c+h2o c+inost e→adp c+h c+inost c+pi c
   inost e Myo-Inositol [extracellular space] + atp c ATP C10H12N5O13P3 [cytosol] + h2o c H2O H2O [cytosol] → pi c Phosphate [cytosol] + adp c ADP C10H12N5O10P2 [cytosol] + h c H+ [cytosol] + inost c Myo-Inositol [cytosol]

225. atp c+h2o c+ala L glu L e→adp c+h c+pi c+ala L glu L c
   ala L glu L e Ala L glu L C8H13N2O5 [extracellular space] + atp c ATP C10H12N5O13P3 [cytosol] + h2o c H2O H2O [cytosol] → pi c Phosphate [cytosol] + adp c ADP C10H12N5O10P2 [cytosol] + h c H+ [cytosol] + ala L glu L c Ala L glu L C8H13N2O5 [cytosol]
   Genes: WP_014621555

226. pep c+mnl e→mnl1p c+pyr c
   mnl e D-Mannitol [extracellular space] + pep c Phosphoenolpyruvate [cytosol] → mnl1p c D-Mannitol 1-phosphate [cytosol] + pyr c Pyruvate [cytosol]

227. mnl1p e⇌mnl1p c
   mnl1p e D-Mannitol 1-phosphate [extracellular space] ⇌ mnl1p c D-Mannitol 1-phosphate [cytosol]

228. urea_e⇌
   urea e Urea CH4N2O [extracellular space] → urea_e_Urea CH4N2O_CH4N2O [outside] Closed in the default model.

229. pep c+fru e→f1p c+pyr c
   fru e D-Fructose [extracellular space] + pep c Phosphoenolpyruvate [cytosol] → f1p c D-Fructose 1-phosphate [cytosol] + pyr c Pyruvate [cytosol]
   Genes: WP_014607982 or WP_014621162

230. atp c+h2o c+cell4 e→adp c+h c+pi c+cell4 c
   cell4 e Cellulose (n=4 repeating units) [extracellular space] + atp c ATP C10H12N5O13P3 [cytosol] + h2o c H2O H2O [cytosol] → pi c Phosphate [cytosol] + adp c ADP C10H12N5O10P2 [cytosol] + h c H+ [cytosol] + cell4 c Cellulose (n=4 repeating units) [cytosol]

231. ncam e⇌ncam c
   ncam e Nicotinamide [extracellular space] ⇌ ncam c Nicotinamide [cytosol]

232. amylose300_e⇌
   amylose300 e Amylose (n=300 repeat units, alpha-1,4-glc) [extracellular space] → amylose300_e_Amylose (n=300 repeat units, alpha-1,4-glc)_C1800H3002O1501 [outside]

233. atp c+h2o c+istfrnA e→adp c+fe2 c+h c+pi c+stfrnA c
   istfrnA e Iron bound extracellular staphyloferrin A [extracellular space] + atp c ATP C10H12N5O13P3 [cytosol] + h2o c H2O H2O [cytosol] → pi c Phosphate [cytosol] + adp c ADP C10H12N5O10P2 [cytosol] + h c H+ [cytosol] + stfrnA c Staphyloferrin A [cytosol] + fe2 c Fe2+ mitochondria [cytosol]

234. atp c+h2o c+stfrnA c→adp c+h c+pi c+stfrnA e
   stfrnA c Staphyloferrin A [cytosol] + atp c ATP C10H12N5O13P3 [cytosol] + h2o c H2O H2O [cytosol] → pi c Phosphate [cytosol] + adp c ADP C10H12N5O10P2 [cytosol] + h c H+ [cytosol] + stfrnA e Staphyloferrin A [extracellular space]

235. stfrnA_e⇌
   stfrnA e Staphyloferrin A [extracellular space] → stfrnA_e_Staphyloferrin A_C17H24N2O14 [outside]

236. atp c+h2o c+glucan4 e→adp c+h c+pi c+glucan4 c
   glucan4 e Beta-1,3/1,4-glucan (Barley, n=4, Glc beta1->3,4 Glc) [extracellular space] + atp c ATP C10H12N5O13P3 [cytosol] + h2o c H2O H2O [cytosol] → pi c Phosphate [cytosol] + adp c ADP C10H12N5O10P2 [cytosol] + h c H+ [cytosol] + glucan4 c Beta-1,3/1,4-glucan (Barley, n=4, Glc beta1->3,4 Glc) [cytosol]

237. pep c+acgala e→pyr c+acgal6p c
   acgala e N Acetyl D galactosamine [extracellular space] + pep c Phosphoenolpyruvate [cytosol] → acgal6p c N Acetyl D galactosamine 6 phosphate C8H16NO9P [cytosol] + pyr c Pyruvate [cytosol]

238. atp c+cu2 c+h2o c→adp c+h c+pi c+cu2 e, EC 3.6.3.4
   cu2 c Copper [cytosol] + atp c ATP C10H12N5O13P3 [cytosol] + h2o c H2O H2O [cytosol] → pi c Phosphate [cytosol] + adp c ADP C10H12N5O10P2 [cytosol] + h c H+ [cytosol] + cu2 e Copper [extracellular space]

239. dip d d c⇌
   dip d d c Di-myo-inositol 1,1' phosphate [cytosol] → dip_d_d_c_Di-myo-inositol 1,1' phosphate_C12H22O14P [outside]

240. gly asp L e⇌
   gly asp L e Gly asp L C6H9N2O5 [extracellular space] → gly_asp__L_e_Gly asp L C6H9N2O5_C6H9N2O5 [outside]

241. glyald e⇌glyald c
   glyald e D-Glyceraldehyde [extracellular space] ⇌ glyald c D-Glyceraldehyde [cytosol]

242. malttr_e⇌
   malttr e Maltotriose C18H32O16 [extracellular space] → malttr_e_Maltotriose C18H32O16_C18H32O16 [outside]

243. galman600_e⇌
   galman600 e Galactomannan (n=600 repeat units mannose, alpha-1,4 man) [extracellular space] → galman600_e_Galactomannan (n=600 repeat units mannose, alpha-1,4 man)_C3600H6002O3001 [outside]

244. nmn_e⇌
   nmn e NMN C11H14N2O8P [extracellular space] → nmn_e_NMN C11H14N2O8P_C11H14N2O8P [outside]

245. chols_e⇌
   chols e Choline sulfate [extracellular space] → chols_e_Choline sulfate_C5H13NO4S [outside]

246. hdca_e⇌
   hdca e Hexadecanoate (n-C16:0) [extracellular space] → hdca_e_Hexadecanoate (n-C16:0)_C16H31O2 [outside] Closed in the default model.

247. atp c+h2o c+xyl D e→adp c+h c+pi c+xyl D c
   xyl D e D-Xylose [extracellular space] + atp c ATP C10H12N5O13P3 [cytosol] + h2o c H2O H2O [cytosol] → pi c Phosphate [cytosol] + adp c ADP C10H12N5O10P2 [cytosol] + h c H+ [cytosol] + xyl D c D-Xylose [cytosol]

248. galman4_e⇌
   galman4 e Galactomannan(n=4 repeat units mannose, alpha-1,4 man) [extracellular space] → galman4_e_Galactomannan(n=4 repeat units mannose, alpha-1,4 man)_C24H42O21 [outside]

249. o2_e⇌
   o2 e O2 O2 [extracellular space] ⇌ o2_e_O2 O2_O2 [outside]

250. atp c+h2o c+gln L e→adp c+gln L c+h c+pi c, EC 3.6.3.21
   gln L e L-Glutamine [extracellular space] + atp c ATP C10H12N5O13P3 [cytosol] + h2o c H2O H2O [cytosol] → pi c Phosphate [cytosol] + adp c ADP C10H12N5O10P2 [cytosol] + h c H+ [cytosol] + gln L c L-Glutamine [cytosol]

251. glycogen1500_e⇌
   glycogen1500 e Glycogen (n=1500 repeat units) (glc alpha 1,4/6 glc) [extracellular space] → glycogen1500_e_Glycogen (n=1500 repeat units) (glc alpha 1,4/6 glc)_C9000H15002O7501 [outside]

252. atp c+h2o c+ala leu e→adp c+h c+pi c+ala leu c
   ala leu e Ala-Leu [extracellular space] + atp c ATP C10H12N5O13P3 [cytosol] + h2o c H2O H2O [cytosol] → pi c Phosphate [cytosol] + adp c ADP C10H12N5O10P2 [cytosol] + h c H+ [cytosol] + ala leu c Ala-Leu [cytosol]
   Genes: WP_014621555

253. 2fe1s_c⇌
   2fe1s c [2Fe-1S] desulfurated iron-sulfur cluster [cytosol] ⇌ 2fe1s_c_[2Fe-1S] desulfurated iron-sulfur cluster_SFe2 [outside]

254. atp c+h2o c+met L ala L e→adp c+h c+pi c+met L ala L c
   met L ala L e Met L ala L C8H16N2O3S [extracellular space] + atp c ATP C10H12N5O13P3 [cytosol] + h2o c H2O H2O [cytosol] → pi c Phosphate [cytosol] + adp c ADP C10H12N5O10P2 [cytosol] + h c H+ [cytosol] + met L ala L c Met L ala L C8H16N2O3S [cytosol]
   Genes: WP_014621555

255. atp c+h2o c+serglugly e→adp c+h c+pi c+serglugly c
   serglugly e Serine-glutamine-glycine tripeptide [extracellular space] + atp c ATP C10H12N5O13P3 [cytosol] + h2o c H2O H2O [cytosol] → pi c Phosphate [cytosol] + adp c ADP C10H12N5O10P2 [cytosol] + h c H+ [cytosol] + serglugly c Serine-glutamine-glycine tripeptide [cytosol]
   Genes: WP_014621555

256. atp c+h2o c+lcts e→adp c+h c+lcts c+pi c
   atp c ATP C10H12N5O13P3 [cytosol] + h2o c H2O H2O [cytosol] + lcts e Lactose C12H22O11 [extracellular space] → lcts c Lactose C12H22O11 [cytosol] + pi c Phosphate [cytosol] + adp c ADP C10H12N5O10P2 [cytosol] + h c H+ [cytosol]

257. pep c+cellb e→pyr c+6pgg c
   cellb e Cellobiose [extracellular space] + pep c Phosphoenolpyruvate [cytosol] → 6pgg c 6-Phospho-beta-D-glucosyl-(1,4)-D-glucose [cytosol] + pyr c Pyruvate [cytosol]

258. glcr e⇌glcr c
   glcr e D-Glucarate [extracellular space] ⇌ glcr c D-Glucarate [cytosol]

259. actn R e⇌actn R c
   actn R e R Acetoin C4H8O2 [extracellular space] ⇌ actn R c R Acetoin C4H8O2 [cytosol]

260. ppap_e⇌
   ppap e Propanoyl phosphate [extracellular space] → ppap_e_Propanoyl phosphate_C3H5O5P [outside]

261. atp c+h2o c+thm e→adp c+h c+pi c+thm c
   atp c ATP C10H12N5O13P3 [cytosol] + h2o c H2O H2O [cytosol] + thm e Thiamin [extracellular space] → pi c Phosphate [cytosol] + adp c ADP C10H12N5O10P2 [cytosol] + h c H+ [cytosol] + thm c Thiamin [cytosol]

262. glucan4_e⇌
   glucan4 e Beta-1,3/1,4-glucan (Barley, n=4, Glc beta1->3,4 Glc) [extracellular space] → glucan4_e_Beta-1,3/1,4-glucan (Barley, n=4, Glc beta1->3,4 Glc)_C24H42O21 [outside]

263. glyc c⇌glyc e
   glyc c Glycerol [cytosol] ⇌ glyc e Glycerol [extracellular space]
   Genes: WP_002951781

264. atp c+h2o c+ala L asp L e→adp c+h c+pi c+ala L asp L c
   atp c ATP C10H12N5O13P3 [cytosol] + h2o c H2O H2O [cytosol] + ala L asp L e Ala L asp L C7H11N2O5 [extracellular space] → pi c Phosphate [cytosol] + adp c ADP C10H12N5O10P2 [cytosol] + h c H+ [cytosol] + ala L asp L c Ala L asp L C7H11N2O5 [cytosol]
   Genes: WP_014621555

265. 4hba e⇌4hba c
   4hba e 4-Hydroxy-benzyl alcohol [extracellular space] ⇌ 4hba c 4-Hydroxy-benzyl alcohol [cytosol]

266. 4hba_c⇌
   4hba c 4-Hydroxy-benzyl alcohol [cytosol] → 4hba_c_4-Hydroxy-benzyl alcohol_C7H8O2 [outside]

267. acgal c⇌acgal e
   acgal c N-Acetyl-D-galactosamine [cytosol] ⇌ acgal e N-Acetyl-D-galactosamine [extracellular space]

268. atp c+h2o c+spmd e→adp c+h c+pi c+spmd c, EC 3.6.3.31
   spmd e Spermidine [extracellular space] + atp c ATP C10H12N5O13P3 [cytosol] + h2o c H2O H2O [cytosol] → pi c Phosphate [cytosol] + adp c ADP C10H12N5O10P2 [cytosol] + h c H+ [cytosol] + spmd c Spermidine [cytosol]

269. atp c+h2o c+4ahmmp e→4ahmmp c+adp c+h c+pi c
   4ahmmp e 4-Amino-5-hydroxymethyl-2-methylpyrimidine [extracellular space] + atp c ATP C10H12N5O13P3 [cytosol] + h2o c H2O H2O [cytosol] → pi c Phosphate [cytosol] + 4ahmmp c 4-Amino-5-hydroxymethyl-2-methylpyrimidine [cytosol] + adp c ADP C10H12N5O10P2 [cytosol] + h c H+ [cytosol]

270. atp c+h2o c+arab L e→adp c+arab L c+h c+pi c, EC 3.6.3.17
   arab L e L-Arabinose [extracellular space] + atp c ATP C10H12N5O13P3 [cytosol] + h2o c H2O H2O [cytosol] → pi c Phosphate [cytosol] + adp c ADP C10H12N5O10P2 [cytosol] + h c H+ [cytosol] + arab L c L-Arabinose [cytosol]

271. butACP_e⇌
   butACP e Butyryl-ACP (n-C4:0ACP) [extracellular space] → butACP_e_Butyryl-ACP (n-C4:0ACP)_C15H27N2O8PRS [outside]

272. cell4_e⇌
   cell4 e Cellulose (n=4 repeating units) [extracellular space] → cell4_e_Cellulose (n=4 repeating units)_C24H42O21 [outside]

273. pep c+sbt D e→pyr c+sbt6p c
   sbt D e D-Sorbitol [extracellular space] + pep c Phosphoenolpyruvate [cytosol] → pyr c Pyruvate [cytosol] + sbt6p c D-Sorbitol 6-phosphate [cytosol]

274. lmn30_e⇌
   lmn30 e Laminarin (n=30 repeat units, beta -1,3 glc) [extracellular space] → lmn30_e_Laminarin (n=30 repeat units, beta -1,3 glc)_C180H302O151 [outside]

275. tym c⇌tym e
   tym c Tyramine [cytosol] ⇌ tym e Tyramine [extracellular space]

276. atp c+h2o c+xsiderophore e→adp c+fe2 c+h c+pi c+xsiderophore c
   xsiderophore e Xenosiderophore [extracellular space] + atp c ATP C10H12N5O13P3 [cytosol] + h2o c H2O H2O [cytosol] → pi c Phosphate [cytosol] + adp c ADP C10H12N5O10P2 [cytosol] + h c H+ [cytosol] + xsiderophore c Xenosiderophore [cytosol] + fe2 c Fe2+ mitochondria [cytosol]

277. atp c+h2o c+ptrc e→adp c+h c+pi c+ptrc c, EC 3.6.3.31
   ptrc e Putrescine [extracellular space] + atp c ATP C10H12N5O13P3 [cytosol] + h2o c H2O H2O [cytosol] → pi c Phosphate [cytosol] + adp c ADP C10H12N5O10P2 [cytosol] + h c H+ [cytosol] + ptrc c Putrescine [cytosol]

278. atp c+h2o c+istfrnB e→adp c+fe2 c+h c+pi c+stfrnB c
   istfrnB e Iron bound extracellular staphyloferrin B [extracellular space] + atp c ATP C10H12N5O13P3 [cytosol] + h2o c H2O H2O [cytosol] → pi c Phosphate [cytosol] + adp c ADP C10H12N5O10P2 [cytosol] + h c H+ [cytosol] + stfrnB c Staphyloferrin B [cytosol] + fe2 c Fe2+ mitochondria [cytosol]

279. atp c+h2o c+xylan4 e→adp c+h c+pi c+xylan4 c
   xylan4 e Xylan (4 backbone units, 1 glcur side chain) [extracellular space] + atp c ATP C10H12N5O13P3 [cytosol] + h2o c H2O H2O [cytosol] → pi c Phosphate [cytosol] + adp c ADP C10H12N5O10P2 [cytosol] + h c H+ [cytosol] + xylan4 c Xylan (4 backbone units, 1 glcur side chain) [cytosol]

280. atp c+h2o c+gly leu e→adp c+pi c+gly leu c
   gly leu e Gly-Leu [extracellular space] + atp c ATP C10H12N5O13P3 [cytosol] + h2o c H2O H2O [cytosol] → pi c Phosphate [cytosol] + adp c ADP C10H12N5O10P2 [cytosol] + gly leu c Gly-Leu [cytosol]
   Genes: WP_014621555

Subsystem: Transport